One subsystem of blankName (saracardoso/Metabolic_Models), a genome-scale metabolic model of Homo sapiens: 169 reactions and 205 genes.

reaction | equation | compartment | EC | gene rule | PMID
MAR01084 | H+ + leukotriene C4 -> 5-L-gamma-glutamyl + LTD4 | extracellular | 2.3.2.2 | GGT5 or GGT1 or GGTLC2 or GGT7 or GGT2P or GGTLC1 or GGT6 | 6122208 Closed in the default model.
MAR01085 | H2O + LTD4 -> glycine + leukotriene E4 | extracellular | 3.4.13.19 | DPEP1 or DPEP3 or DPEP2 | 3563417, 6293969 Closed in the default model.
MAR01088 | CoA + H+ + N-acetyl-LTE4 <-> acetyl-CoA + leukotriene E4 | cytosol | 2.3.1.- | ZDHHC6 or HHAT or LPCAT2 or NAT14 or SH3GLB1 or ZDHHC8 or PNPLA3 or NAA10 or PORCN or ZDHHC15 or PLA2G15 or ZDHHC2 or YKT6 or NAT9 or NAA40 or LPCAT3 or NAA50 or NAA60 or LPGAT1 or MBOAT7 or PLAAT2 or NAT10 or ZDHHC4 or ESCO1 or MBOAT2 or NAT8 or LIPT1 or LPCAT1 or ZDHHC7 or ZDHHC5 or ZDHHC1 or ZDHHC12 or ZDHHC3 or ZDHHC19 or NAT16 or ZDHHC16 or ESCO2 or MBOAT1 or LCLAT1 or NAA20 or ZDHHC24 or ZDHHC14 or ZDHHC21 or LPCAT4 or ZDHHC13 or ZDHHC22 or MBOAT4 or ZDHHC20 or DGAT2L6 or ZDHHC23 or SATL1 or ZDHHC17 or ZDHHC9 or ZDHHC11 or GLYATL3 or ZDHHC18 or ZDHHC11B or NAA80 | 9870464, 9755286, 10833489, 9526099
MAR01087 | H+ + leukotriene E4 -> 11-trans-LTE4 | cytosol | - | - | -
MAR01091 | CoA + H+ + N-acetyl-LTE4 <-> acetyl-CoA + leukotriene E4 | nucleus | 2.3.1.- | ZDHHC6 or HHAT or LPCAT2 or NAT14 or SH3GLB1 or ZDHHC8 or PNPLA3 or NAA10 or PORCN or ZDHHC15 or PLA2G15 or ZDHHC2 or YKT6 or NAT9 or NAA40 or LPCAT3 or NAA50 or NAA60 or LPGAT1 or MBOAT7 or PLAAT2 or NAT10 or ZDHHC4 or ESCO1 or MBOAT2 or NAT8 or LIPT1 or LPCAT1 or ZDHHC7 or ZDHHC5 or ZDHHC1 or ZDHHC12 or ZDHHC3 or ZDHHC19 or NAT16 or ZDHHC16 or ESCO2 or MBOAT1 or LCLAT1 or NAA20 or ZDHHC24 or ZDHHC14 or ZDHHC21 or LPCAT4 or ZDHHC13 or ZDHHC22 or MBOAT4 or ZDHHC20 or DGAT2L6 or ZDHHC23 or SATL1 or ZDHHC17 or ZDHHC9 or ZDHHC11 or GLYATL3 or ZDHHC18 or ZDHHC11B or NAA80 | 9870464, 9755286, 10833489, 9526099
MAR01093 | 5,6-epoxytetraene + H2O + NADP+ <-> H+ + leukotriene A4 + NADPH + O2 | cytosol | 1.13.11.31, 1.13.11.34 | ALOX5 or ALOX12 | 10224163, 9870464, 11323741
MAR01080 | H2O + leukotriene A4 -> leukotriene B4 | cytosol | 3.3.2.6, 3.4.11.6 | LTA4H or RNPEP | 6490615, 2995393 Closed in the default model.
MAR01100 | leukotriene B4 + NAD+ -> 12-keto-LTB4 + H+ + NADH | cytosol | 1.1.1.184 | DHRS4 or CBR1 or CBR3 | 9862787, 11368003, 9799565
MAR01107 | 12-keto-LTB4 + H+ + NADPH + O2 -> 12-oxo-20-hydroxy-LTB4 + H2O + NADP+ | cytosol | 1.14.13.30 | CYP4F11 or CYP4F22 or CYP4F2 or CYP4F8 or CYP4F3 | 9799565, 9862787, 11368003
MAR01109 | 12-oxo-20-hydroxy-LTB4 + H+ + NADPH + O2 -> 12-oxo-20-dihydroxy-LTB4 + H2O + NADP+ | cytosol | 1.14.13.30 | CYP4F11 or CYP4F22 or CYP4F2 or CYP4F8 or CYP4F3 | 9799565, 9862787, 11368003
MAR01111 | 12-oxo-20-dihydroxy-LTB4 + H+ + NADPH + O2 -> 12-oxo-20-trihydroxy-LTB4 + H2O + NADP+ | cytosol | 1.14.13.30 | CYP4F11 or CYP4F22 or CYP4F2 or CYP4F8 or CYP4F3 | 9799565, 9862787, 11368003
MAR01114 | 12-oxo-20-carboxy-LTB4 + H+ + H2O <-> 12-oxo-20-trihydroxy-LTB4 | cytosol | - | - | 9799565, 9862787, 11368003
MAR01113 | 12,20-dioxo-LTB4 + H2O <-> 12-oxo-20-dihydroxy-LTB4 | cytosol | - | - | 9799565, 9862787, 11368003
MAR01119 | 12-keto-LTB4 + GSH <-> 12-oxo-c-LTB3 | cytosol | 2.5.1.18 | MGST1 or GSTO2 or GSTP1 or MGST2 or GSTT2 or GSTZ1 or GSTT2B or GSTM1 or GSTM5 or GSTM3 or MGST3 or PTGES or GSTO1 or HPGDS or GSTM4 or GSTA4 or GSTA3 or GSTA5 or GSTK1 or GSTM2 or GSTA1 or GSTA2 | 8244977
MAR01123 | 10,11-dihydro-12R-hydroxy-LTC4 + NADP+ <-> 12-oxo-c-LTB3 + H+ + NADPH | cytosol | 1.1.1.184 | DHRS4 or CBR1 or CBR3 | 8244977
MAR01228 | 12-keto-LTB4 + H+ + NADH -> 10,11-dihydro-12-oxo-LTB4 + NAD+ | cytosol | 1.3.1.- | PTGR1 or HSD17B12 or TECRL | 9862787, 8244977
MAR01231 | 10,11-dihydro-12-oxo-LTB4 + H+ + NADPH -> 10,11-dihydro-LTB4 + NADP+ | cytosol | 1.1.1.184 | DHRS4 or CBR1 or CBR3 | 9862787, 8244977
MAR01234 | 10,11-dihydro-LTB4 + H+ + NADPH + O2 -> 20-OH-10,11-dihydro-LTB4 + H2O + NADP+ | cytosol | 1.14.13.30 | CYP4F11 or CYP4F22 or CYP4F2 or CYP4F8 or CYP4F3 | 9862787, 8244977 Closed in the default model.
MAR01236 | 20-OH-10,11-dihydro-LTB4 + H+ + NADPH + O2 -> 10,11-dihydro-20-dihydroxy-LTB4 + H2O + NADP+ | cytosol | 1.14.13.30 | CYP4F11 or CYP4F22 or CYP4F2 or CYP4F8 or CYP4F3 | 9862787, 8244977
MAR01238 | 10,11-dihydro-20-dihydroxy-LTB4 + H+ + NADPH + O2 -> 10,11-dihydro-20-trihydroxy-LTB4 + H2O + NADP+ | cytosol | 1.14.13.30 | CYP4F11 or CYP4F22 or CYP4F2 or CYP4F8 or CYP4F3 | 9862787, 8244977
MAR01241 | 10,11-dihydro-20-trihydroxy-LTB4 <-> 20-COOH-10,11-dihydro-LTB4 + H+ + H2O | cytosol | - | - | -
MAR01244 | 20-COOH-10,11-dihydro-LTB4 + NADP+ -> 20-COOH-LTB4 + H+ + NADPH | cytosol | 1.1.1.184 | DHRS4 or CBR1 or CBR3 | 9862787, 8847485 Closed in the default model.
MAR01132 | 20-COOH-LTB4 + 2 H+ + NADH <-> 20-oxo-LTB4 + H2O + NAD+ | cytosol | 1.2.1.3 | ALDH3A2 or ALDH2 or ALDH1B1 or ALDH9A1 or ALDH7A1 | 9799565, 9862787, 11368003
MAR01129 | 20-OH-LTB4 + NAD+ <-> 20-oxo-LTB4 + H+ + NADH | cytosol | 1.1.1.1 | ADHFE1 or ADH6 or ADH1A or ADH7 or ADH1B or ADH5 or ADH4 or ADH1C | 9862787, 11368003, 9799565
MAR01248 | 20-COOH-LTB4 + ATP + CoA -> 20-CoA-20-oxo-LTB4 + AMP + PPi | cytosol | 6.2.1.3 | ACSL4 or ACSBG1 or ACSL3 or ACSBG2 or SLC27A2 or ACSL1 or ACSL6 or ACSL5 or MEIKIN | 9784915 Closed in the default model.
MAR01263 | 10,11-dihydro-LTB4-CoA + AMP + PPi <-> 10,11-dihydro-LTB4 + ATP + CoA | cytosol | 6.2.1.3 | ACSL4 or ACSBG1 or ACSL3 or ACSBG2 or SLC27A2 or ACSL1 or ACSL6 or ACSL5 or MEIKIN | 9784915
MAR01126 | H+ + leukotriene B4 + NADPH + O2 -> 20-OH-LTB4 + H2O + NADP+ | cytosol | 1.14.13.30 | CYP4F11 or CYP4F22 or CYP4F2 or CYP4F8 or CYP4F3 | -
MAR01137 | 20-OH-LTB4 + H+ + NADPH + O2 -> 20-dihydroxy-LTB4 + H2O + NADP+ | cytosol | 1.14.13.30 | CYP4F11 or CYP4F22 or CYP4F2 or CYP4F8 or CYP4F3 | 9799565, 9862787, 11368003
MAR01139 | 20-dihydroxy-LTB4 + H+ + NADPH + O2 -> 20-trihydroxy-LTB4 + H2O + NADP+ | cytosol | 1.14.13.30 | CYP4F11 or CYP4F22 or CYP4F2 or CYP4F8 or CYP4F3 | 9799565, 9862787, 11368003
MAR01081 | GSH + leukotriene A4 -> leukotriene C4 | cytosol | 4.4.1.20 | LTC4S | 8052639, 7937884
MAR04796 | H2O + leukotriene C4 -> glutamate + LTD4 | cytosol | 2.3.2.2 | GGT5 or GGT1 or GGTLC2 or GGT7 or GGT2P or GGT6 or GGTLC3 | 1968061 Closed in the default model.
MAR01092 | H2O + leukotriene A4 -> 12-epi-LTB4 | cytosol | - | - | -
MAR01096 | H+ + leukotriene A4 + NADPH + O2 -> 5,6-epoxytetraene + H2O + NADP+ | nucleus | 1.13.11.31, 1.13.11.34 | ALOX5 or ALOX12 | 10224163, 9870464, 11323741
MAR01098 | 13,14-dihydro-15-oxo-lipoxin A4 + NADP+ <-> 15-oxo-lipoxin A4 + H+ + NADPH | cytosol | 1.1.1.- | HSD17B14 or HSD3B7 or DHRS2 or HTATIP2 or RDH10 or MDH1B or RDH12 or CBR4 or CTBP1 or RDH13 or BDH2 or HSD11B1L or SDR9C7 or SDR16C5 or HSD11B2 or SDR42E2 or SDR42E1 or WWOX or AKR1C1 or ADH5 or AKR1B10 or HSD17B11 or AKR1C4 or HSD17B8 or AKR1B15 or RDH14 | 10837478
MAR01097 | 15-oxo-lipoxin A4 + H+ + NADH <-> lipoxin A4 + NAD+ | cytosol | 1.1.1.141 | HPGD | -
MAR01099 | 13,14-dihydro-15-oxo-lipoxin A4 + H+ + NADPH <-> 13,14-dihydro-lipoxin A4 + NADP+ | cytosol | 1.1.1.141 | HPGD | -
MAR01101 | leukotriene B4 + NAD+ -> 12-keto-LTB4 + H+ + NADH | mitochondria | 1.1.1.184 | DHRS4 or CBR1 or CBR3 | 9862787, 11368003, 9799565
MAR01120 | 12-keto-LTB4 + GSH <-> 12-oxo-c-LTB3 | mitochondria | 2.5.1.18 | MGST1 or GSTO2 or GSTP1 or MGST2 or GSTT2 or GSTZ1 or GSTT2B or GSTM1 or GSTM5 or GSTM3 or MGST3 or PTGES or GSTO1 or HPGDS or GSTM4 or GSTA4 or GSTA3 or GSTA5 or GSTK1 or GSTM2 or GSTA1 or GSTA2 | 8244977
MAR01124 | 10,11-dihydro-12R-hydroxy-LTC4 + NADP+ <-> 12-oxo-c-LTB3 + H+ + NADPH | mitochondria | 1.1.1.184 | DHRS4 or CBR1 or CBR3 | 8244977
MAR01229 | 12-keto-LTB4 + H+ + NADH -> 10,11-dihydro-12-oxo-LTB4 + NAD+ | mitochondria | 1.3.1.- | PTGR1 or HSD17B12 or TECRL | 9862787, 8244977 Closed in the default model.
MAR01232 | 10,11-dihydro-12-oxo-LTB4 + H+ + NADPH -> 10,11-dihydro-LTB4 + NADP+ | mitochondria | 1.1.1.184 | DHRS4 or CBR1 or CBR3 | 9862787, 8244977 Closed in the default model.
MAR01102 | leukotriene B4 + NADP+ -> 12-keto-LTB4 + H+ + NADPH | mitochondria | 1.1.1.184 | DHRS4 or CBR1 or CBR3 | 7929234, 1326548 Closed in the default model.
MAR01103 | leukotriene B4 + NAD+ -> 12-keto-LTB4 + H+ + NADH | endoplasmic reticulum | 1.1.1.184 | DHRS4 or CBR1 or CBR3 | 9862787, 11368003, 9799565
MAR01108 | 12-keto-LTB4 + H+ + NADPH + O2 -> 12-oxo-20-hydroxy-LTB4 + H2O + NADP+ | endoplasmic reticulum | 1.14.13.30 | CYP4F11 or CYP4F22 or CYP4F2 or CYP4F8 or CYP4F3 | 9799565, 9862787, 11368003
MAR01110 | 12-oxo-20-hydroxy-LTB4 + H+ + NADPH + O2 -> 12-oxo-20-dihydroxy-LTB4 + H2O + NADP+ | endoplasmic reticulum | 1.14.13.30 | CYP4F11 or CYP4F22 or CYP4F2 or CYP4F8 or CYP4F3 | 9799565, 9862787, 11368003
MAR01112 | 12-oxo-20-dihydroxy-LTB4 + H+ + NADPH + O2 -> 12-oxo-20-trihydroxy-LTB4 + H2O + NADP+ | endoplasmic reticulum | 1.14.13.30 | CYP4F11 or CYP4F22 or CYP4F2 or CYP4F8 or CYP4F3 | 9799565, 9862787, 11368003
MAR01115 | 12-oxo-20-carboxy-LTB4 + H+ + H2O <-> 12-oxo-20-trihydroxy-LTB4 | endoplasmic reticulum | - | - | 9799565, 9862787, 11368003
MAR01121 | 12-keto-LTB4 + GSH <-> 12-oxo-c-LTB3 | endoplasmic reticulum | 2.5.1.18 | MGST1 or GSTO2 or GSTP1 or MGST2 or GSTT2 or GSTZ1 or GSTT2B or GSTM1 or GSTM5 or GSTM3 or MGST3 or PTGES or GSTO1 or HPGDS or GSTM4 or GSTA4 or GSTA3 or GSTA5 or GSTK1 or GSTM2 or GSTA1 or GSTA2 | 8244977
MAR01105 | leukotriene B4 + NADP+ -> 12-keto-LTB4 + H+ + NADPH | peroxisome | 1.1.1.184 | DHRS4 or CBR1 or CBR3 | 7929234, 1326548
MAR01122 | 12-keto-LTB4 + GSH <-> 12-oxo-c-LTB3 | peroxisome | 2.5.1.18 | MGST1 or GSTO2 or GSTP1 or MGST2 or GSTT2 or GSTZ1 or GSTT2B or GSTM1 or GSTM5 or GSTM3 or MGST3 or PTGES or GSTO1 or HPGDS or GSTM4 or GSTA4 or GSTA3 or GSTA5 or GSTK1 or GSTM2 or GSTA1 or GSTA2 | 8244977
MAR01125 | 10,11-dihydro-12R-hydroxy-LTC4 + NADP+ <-> 12-oxo-c-LTB3 + H+ + NADPH | peroxisome | 1.1.1.184 | DHRS4 or CBR1 or CBR3 | 8244977
MAR01230 | 12-keto-LTB4 + H+ + NADH -> 10,11-dihydro-12-oxo-LTB4 + NAD+ | peroxisome | 1.3.1.- | PTGR1 or HSD17B12 or TECRL | 9862787, 8244977
MAR01233 | 10,11-dihydro-12-oxo-LTB4 + H+ + NADPH -> 10,11-dihydro-LTB4 + NADP+ | peroxisome | 1.1.1.184 | DHRS4 or CBR1 or CBR3 | 9862787, 8244977 Closed in the default model.
MAR01282 | 10,11-dihydro-12-epi-LTB4 + NADP+ <-> 10,11-dihydro-12-oxo-LTB4 + H+ + NADPH | peroxisome | 1.1.1.184 | DHRS4 or CBR1 or CBR3 | -
MAR01106 | leukotriene B4 + NAD+ -> 12-keto-LTB4 + H+ + NADH | peroxisome | 1.1.1.184 | DHRS4 or CBR1 or CBR3 | 9862787, 11368003, 9799565 Closed in the default model.
MAR01116 | 12-oxo-10,11-dihydro-20-COOH-LTB4 + NADP+ <-> 12-oxo-20-carboxy-LTB4 + H+ + NADPH | cytosol | 1.1.1.184 | DHRS4 or CBR1 or CBR3 | 8244977, 9862787
MAR01117 | 12-oxo-10,11-dihydro-20-COOH-LTB4 + NADP+ <-> 12-oxo-20-carboxy-LTB4 + H+ + NADPH | endoplasmic reticulum | 1.1.1.184 | DHRS4 or CBR1 or CBR3 | 8244977, 9862787
MAR01127 | H+ + leukotriene B4 + NADPH + O2 -> 20-OH-LTB4 + H2O + NADP+ | mitochondria | 1.14.13.30 | CYP4F11 or CYP4F22 or CYP4F2 or CYP4F8 or CYP4F3 | - Closed in the default model.
MAR01130 | 20-OH-LTB4 + NAD+ -> 20-oxo-LTB4 + H+ + NADH | mitochondria | 1.1.1.1 | ADHFE1 or ADH6 or ADH1A or ADH7 or ADH1B or ADH5 or ADH4 or ADH1C | 9862787, 11368003, 9799565 Closed in the default model.
MAR01128 | H+ + leukotriene B4 + NADPH + O2 -> 20-OH-LTB4 + H2O + NADP+ | endoplasmic reticulum | 1.14.13.30 | CYP4F11 or CYP4F22 or CYP4F2 or CYP4F8 or CYP4F3 | - Closed in the default model.
MAR01131 | 20-OH-LTB4 + NAD+ -> 20-oxo-LTB4 + H+ + NADH | endoplasmic reticulum | 1.1.1.1 | ADHFE1 or ADH6 or ADH1A or ADH7 or ADH1B or ADH5 or ADH4 or ADH1C | 9862787, 11368003, 9799565 Closed in the default model.
MAR01138 | 20-OH-LTB4 + H+ + NADPH + O2 -> 20-dihydroxy-LTB4 + H2O + NADP+ | endoplasmic reticulum | 1.14.13.30 | CYP4F11 or CYP4F22 or CYP4F2 or CYP4F8 or CYP4F3 | 9799565, 9862787, 11368003 Closed in the default model.
MAR01136 | 20-dihydroxy-LTB4 -> 20-oxo-LTB4 + H2O | endoplasmic reticulum | - | - | 9799565, 9862787, 11368003 Closed in the default model.
MAR01140 | 20-dihydroxy-LTB4 + H+ + NADPH + O2 -> 20-trihydroxy-LTB4 + H2O + NADP+ | endoplasmic reticulum | 1.14.13.30 | CYP4F11 or CYP4F22 or CYP4F2 or CYP4F8 or CYP4F3 | 9799565, 9862787, 11368003 Closed in the default model.
MAR01134 | 20-COOH-LTB4 + 2 H+ + NADH -> 20-oxo-LTB4 + H2O + NAD+ | endoplasmic reticulum | 1.2.1.3 | ALDH3A2 or ALDH2 or ALDH1B1 or ALDH9A1 or ALDH7A1 | 9799565, 9862787, 11368003 Closed in the default model.
MAR01142 | 20-COOH-LTB4 + H+ + H2O -> 20-trihydroxy-LTB4 | endoplasmic reticulum | - | - | 9799565, 9862787, 11368003 Closed in the default model.
MAR01146 | 5-oxo-6-trans-LTB4 + H+ + NADPH <-> 6-trans-LTB4 + NADP+ | cytosol | 1.1.1.184 | DHRS4 or CBR1 or CBR3 | 9694844
MAR01147 | 5-oxo-6-trans-LTB4 + H+ + NADPH <-> 6-trans-LTB4 + NADP+ | mitochondria | 1.1.1.184 | DHRS4 or CBR1 or CBR3 | 9694844
MAR01148 | 5-oxo-6-trans-LTB4 + H+ + NADPH <-> 6-trans-LTB4 + NADP+ | peroxisome | 1.1.1.184 | DHRS4 or CBR1 or CBR3 | 9694844
MAR01149 | 5-oxo-6-trans-LTB4 + H+ + NADPH <-> 6,7-dihydro-5-oxo-LTB4 + NADP+ | cytosol | - | CYP3A43 or CYP2D6 or CYP3A5 or CYP2C18 or CYP2E1 or CYP2J2 or CYP19A1 or CYP1B1 or CYP2C9 or CYP2C8 or CYP1A1 or CYP1A2 or CYP4B1 or CYP2U1 or CYP3A4 or CYP3A7 or CYP2S1 or CYP4F11 or CYP4Z1 or CYP4F12 or CYP4X1 or CYP4F8 or CYP2B6 or CYP2F1 or CYP2A13 or CYP2A7 or CYP2A6 or CYP3A7-CYP3A51P | -
MAR01153 | 6,7-dihydro-5-oxo-LTB4 + H+ + NADPH <-> 6,7-dihydro-LTB4 + NADP+ | cytosol | 1.14.14.1 | CYP3A43 or CYP2D6 or CYP3A5 or CYP2C18 or CYP2E1 or CYP2J2 or CYP19A1 or CYP1B1 or CYP2C9 or CYP2C8 or CYP1A1 or CYP1A2 or CYP4B1 or CYP2U1 or CYP3A4 or CYP3A7 or CYP2C19 or CYP2S1 or CYP4F11 or CYP4Z1 or CYP4F12 or CYP4X1 or CYP4F8 or CYP2B6 or CYP2F1 or CYP2A13 or CYP2A7 or CYP2A6 or CYP3A7-CYP3A51P | 9694844
MAR01157 | 5-oxo-12(R)-hydroxy-eicosa-(8E,10E,14Z)-trienoyl-CoA + AMP + PPi <-> 6,7-dihydro-5-oxo-LTB4 + ATP + CoA | cytosol | 6.2.1.3 | ACSL4 or ACSBG1 or ACSL3 or ACSBG2 or SLC27A2 or ACSL1 or ACSL6 or ACSL5 or MEIKIN | 9784915
MAR01150 | 5-oxo-6-trans-LTB4 + H+ + NADPH <-> 6,7-dihydro-5-oxo-LTB4 + NADP+ | mitochondria | - | CYP3A43 or CYP2D6 or CYP3A5 or CYP2C18 or CYP2E1 or CYP2J2 or CYP19A1 or CYP1B1 or CYP2C9 or CYP2C8 or CYP1A1 or CYP1A2 or CYP4B1 or CYP2U1 or CYP3A4 or CYP3A7 or CYP2S1 or CYP4F11 or CYP4Z1 or CYP4F12 or CYP4X1 or CYP4F8 or CYP2B6 or CYP2F1 or CYP2A13 or CYP2A7 or CYP2A6 or CYP3A7-CYP3A51P | -
MAR01154 | 6,7-dihydro-5-oxo-LTB4 + H+ + NADPH <-> 6,7-dihydro-LTB4 + NADP+ | mitochondria | 1.14.14.1 | CYP3A43 or CYP2D6 or CYP3A5 or CYP2C18 or CYP2E1 or CYP2J2 or CYP19A1 or CYP1B1 or CYP2C9 or CYP2C8 or CYP1A1 or CYP1A2 or CYP4B1 or CYP2U1 or CYP3A4 or CYP3A7 or CYP2C19 or CYP2S1 or CYP4F11 or CYP4Z1 or CYP4F12 or CYP4X1 or CYP4F8 or CYP2B6 or CYP2F1 or CYP2A13 or CYP2A7 or CYP2A6 or CYP3A7-CYP3A51P | 9694844
MAR01151 | 5-oxo-6-trans-LTB4 + H+ + NADPH <-> 6,7-dihydro-5-oxo-LTB4 + NADP+ | endoplasmic reticulum | - | CYP3A43 or CYP2D6 or CYP3A5 or CYP2C18 or CYP2E1 or CYP2J2 or CYP19A1 or CYP1B1 or CYP2C9 or CYP2C8 or CYP1A1 or CYP1A2 or CYP4B1 or CYP2U1 or CYP3A4 or CYP3A7 or CYP2S1 or CYP4F11 or CYP4Z1 or CYP4F12 or CYP4X1 or CYP4F8 or CYP2B6 or CYP2F1 or CYP2A13 or CYP2A7 or CYP2A6 or CYP3A7-CYP3A51P | -
MAR01155 | 6,7-dihydro-5-oxo-LTB4 + H+ + NADPH <-> 6,7-dihydro-LTB4 + NADP+ | endoplasmic reticulum | 1.14.14.1 | CYP3A43 or CYP2D6 or CYP3A5 or CYP2C18 or CYP2E1 or CYP2J2 or CYP19A1 or CYP1B1 or CYP2C9 or CYP2C8 or CYP1A1 or CYP1A2 or CYP4B1 or CYP2U1 or CYP3A4 or CYP3A7 or CYP2C19 or CYP2S1 or CYP4F11 or CYP4Z1 or CYP4F12 or CYP4X1 or CYP4F8 or CYP2B6 or CYP2F1 or CYP2A13 or CYP2A7 or CYP2A6 or CYP3A7-CYP3A51P | 9694844
MAR01152 | 5-oxo-6-trans-LTB4 + H+ + NADPH <-> 6,7-dihydro-5-oxo-LTB4 + NADP+ | peroxisome | - | CYP3A43 or CYP2D6 or CYP3A5 or CYP2C18 or CYP2E1 or CYP2J2 or CYP19A1 or CYP1B1 or CYP2C9 or CYP2C8 or CYP1A1 or CYP1A2 or CYP4B1 or CYP2U1 or CYP3A4 or CYP3A7 or CYP2S1 or CYP4F11 or CYP4Z1 or CYP4F12 or CYP4X1 or CYP4F8 or CYP2B6 or CYP2F1 or CYP2A13 or CYP2A7 or CYP2A6 or CYP3A7-CYP3A51P | -
MAR01156 | 6,7-dihydro-5-oxo-LTB4 + H+ + NADPH <-> 6,7-dihydro-LTB4 + NADP+ | peroxisome | 1.14.14.1 | CYP3A43 or CYP2D6 or CYP3A5 or CYP2C18 or CYP2E1 or CYP2J2 or CYP19A1 or CYP1B1 or CYP2C9 or CYP2C8 or CYP1A1 or CYP1A2 or CYP4B1 or CYP2U1 or CYP3A4 or CYP3A7 or CYP2C19 or CYP2S1 or CYP4F11 or CYP4Z1 or CYP4F12 or CYP4X1 or CYP4F8 or CYP2B6 or CYP2F1 or CYP2A13 or CYP2A7 or CYP2A6 or CYP3A7-CYP3A51P | 9694844
MAR01158 | 5-oxo-12(R)-hydroxy-eicosa-(8E,10E,14Z)-trienoyl-CoA + AMP + PPi -> 6,7-dihydro-5-oxo-LTB4 + ATP + CoA | mitochondria | 6.2.1.3 | ACSL4 or ACSBG1 or ACSL3 or ACSBG2 or SLC27A2 or ACSL1 or ACSL6 or ACSL5 or MEIKIN | 9784915 Closed in the default model.
MAR01159 | 5-oxo-12(R)-hydroxy-eicosa-(8E,10E,14Z)-trienoyl-CoA + AMP + PPi -> 6,7-dihydro-5-oxo-LTB4 + ATP + CoA | endoplasmic reticulum | 6.2.1.3 | ACSL4 or ACSBG1 or ACSL3 or ACSBG2 or SLC27A2 or ACSL1 or ACSL6 or ACSL5 or MEIKIN | 9784915 Closed in the default model.
MAR01160 | 5-oxo-12(R)-hydroxy-eicosa-(8E,10E,14Z)-trienoyl-CoA + AMP + PPi -> 6,7-dihydro-5-oxo-LTB4 + ATP + CoA | peroxisome | 6.2.1.3 | ACSL4 or ACSBG1 or ACSL3 or ACSBG2 or SLC27A2 or ACSL1 or ACSL6 or ACSL5 or MEIKIN | 9784915 Closed in the default model.
MAR01161 | 5-oxo-12(R)-hydroxy-eicosa-(8E,10E,14Z)-trienoyl-CoA + O2 -> 5-oxo-12(R)-hydroxy-eicosa-(2E,8E,10E,14Z)-tetraenoyl-CoA + H2O2 | mitochondria | 1.3.3.6 | ACOX3 or ACOX1 | 7649996
MAR01163 | 5-oxo-12(R)-hydroxy-eicosa-(2E,8E,10E,14Z)-tetraenoyl-CoA + H2O -> 3(S),12(R)-dihydroxy-5-oxo-eicosa-(8E,10E,14Z)-trienoyl-CoA | mitochondria | 4.2.1.17 | HADHA and EHHADH and ECHS1 | 7649996
MAR01165 | 3(S),12(R)-dihydroxy-5-oxo-eicosa-(8E,10E,14Z)-trienoyl-CoA + NAD+ -> 3,5-dioxo-12(R)-hydroxy-eicosa-(8E,10E,14Z)-trienoyl-CoA + H+ + NADH | mitochondria | 1.1.1.35, 1.1.1.211 | HSD17B10 and HADHA and HADH | 7649996
MAR01167 | 3,5-dioxo-12(R)-hydroxy-eicosa-(8E,10E,14Z)-trienoyl-CoA + CoA -> 3-oxo-10(R)-hydroxy-octadeca-(6E,8E,12Z)-trienoyl-CoA + acetyl-CoA | mitochondria | 2.3.1.16, 1.1.1.211 | HADHA and HADHB and ACAA2 | 7649996
MAR01170 | 3-oxo-10(R)-hydroxy-octadeca-(6E,8E,12Z)-trienoyl-CoA + H2O -> 3-oxo-10(R)-hydroxy-octadeca-(6E,8E,12Z)-trienoate + CoA + H+ | mitochondria | 3.1.2.2 | ACOT7 or ACOT2 or BAAT or ACOT4 or ACOT1 or ACOT6 | 11673457
MAR01162 | 5-oxo-12(R)-hydroxy-eicosa-(8E,10E,14Z)-trienoyl-CoA + O2 -> 5-oxo-12(R)-hydroxy-eicosa-(2E,8E,10E,14Z)-tetraenoyl-CoA + H2O2 | peroxisome | 1.3.3.6 | ACOX3 or ACOX1 | 7649996
MAR01164 | 5-oxo-12(R)-hydroxy-eicosa-(2E,8E,10E,14Z)-tetraenoyl-CoA + H2O -> 3(S),12(R)-dihydroxy-5-oxo-eicosa-(8E,10E,14Z)-trienoyl-CoA | peroxisome | 4.2.1.17 | HADHA and EHHADH and ECI1 and ECI2 | 7649996
MAR01166 | 3(S),12(R)-dihydroxy-5-oxo-eicosa-(8E,10E,14Z)-trienoyl-CoA + NAD+ -> 3,5-dioxo-12(R)-hydroxy-eicosa-(8E,10E,14Z)-trienoyl-CoA + H+ + NADH | peroxisome | 1.1.1.35, 1.1.1.211 | ACAA1 and EHHADH and HSD17B4 | 7649996
MAR01168 | 3,5-dioxo-12(R)-hydroxy-eicosa-(8E,10E,14Z)-trienoyl-CoA + CoA -> 3-oxo-10(R)-hydroxy-octadeca-(6E,8E,12Z)-trienoyl-CoA + acetyl-CoA | peroxisome | 2.3.1.16 | ACAA1 and MYO5B | 7649996
MAR01171 | 3-oxo-10(R)-hydroxy-octadeca-(6E,8E,12Z)-trienoyl-CoA + H2O -> 3-oxo-10(R)-hydroxy-octadeca-(6E,8E,12Z)-trienoate + CoA + H+ | peroxisome | 3.1.2.2 | ACOT7 or ACOT2 or BAAT or ACOT4 or ACOT1 or ACOT6 | 11673457
MAR01186 | 5-oxo-(6E)-12-epi-LTB4 <-> 5-oxo-12-HETE | cytosol | - | - | 1326548, 7929234
MAR01190 | 5-oxo-(6E)-12-epi-LTB4 + H+ + NADPH <-> 6-trans-12-epi-LTB4 + NADP+ | cytosol | 1.1.1.184 | DHRS4 or CBR1 or CBR3 | 9694844
MAR01191 | 5-oxo-(6E)-12-epi-LTB4 + H+ + NADPH <-> 6-trans-12-epi-LTB4 + NADP+ | mitochondria | 1.1.1.184 | DHRS4 or CBR1 or CBR3 | 9694844
MAR01192 | 5-oxo-(6E)-12-epi-LTB4 + H+ + NADPH <-> 6-trans-12-epi-LTB4 + NADP+ | peroxisome | 1.1.1.184 | DHRS4 or CBR1 or CBR3 | 9694844
MAR01193 | 5-oxo-(6E)-12-epi-LTB4 + H+ + NADPH <-> 6,7-dihydro-5-oxo-12-epi-LTB4 + NADP+ | cytosol | 1.14.14.1 | CYP3A43 or CYP2D6 or CYP3A5 or CYP2C18 or CYP2E1 or CYP2J2 or CYP19A1 or CYP1B1 or CYP2C9 or CYP2C8 or CYP1A1 or CYP1A2 or CYP4B1 or CYP2U1 or CYP3A4 or CYP3A7 or CYP2C19 or CYP2S1 or CYP4F11 or CYP4Z1 or CYP4F12 or CYP4X1 or CYP4F8 or CYP2B6 or CYP2F1 or CYP2A13 or CYP2A7 or CYP2A6 or CYP3A7-CYP3A51P | 9694844
MAR01197 | 6,7-dihydro-12-epi-LTB4 + NADP+ <-> 6,7-dihydro-5-oxo-12-epi-LTB4 + H+ + NADPH | cytosol | - | - | -
MAR01200 | 5-oxo-12(S)-hydroxy-eicosa-(8E,10E,14Z)-trienoyl-CoA + AMP + PPi <-> 6,7-dihydro-5-oxo-12-epi-LTB4 + ATP + CoA | cytosol | 6.2.1.3 | ACSL4 or ACSBG1 or ACSL3 or ACSBG2 or SLC27A2 or ACSL1 or ACSL6 or ACSL5 or MEIKIN | 9784915
MAR01194 | 5-oxo-(6E)-12-epi-LTB4 + H+ + NADPH <-> 6,7-dihydro-5-oxo-12-epi-LTB4 + NADP+ | mitochondria | 1.14.14.1 | CYP3A43 or CYP2D6 or CYP3A5 or CYP2C18 or CYP2E1 or CYP2J2 or CYP19A1 or CYP1B1 or CYP2C9 or CYP2C8 or CYP1A1 or CYP1A2 or CYP4B1 or CYP2U1 or CYP3A4 or CYP3A7 or CYP2C19 or CYP2S1 or CYP4F11 or CYP4Z1 or CYP4F12 or CYP4X1 or CYP4F8 or CYP2B6 or CYP2F1 or CYP2A13 or CYP2A7 or CYP2A6 or CYP3A7-CYP3A51P | 9694844
MAR01198 | 6,7-dihydro-12-epi-LTB4 + NADP+ <-> 6,7-dihydro-5-oxo-12-epi-LTB4 + H+ + NADPH | mitochondria | - | - | -
MAR01201 | 5-oxo-12(S)-hydroxy-eicosa-(8E,10E,14Z)-trienoyl-CoA + AMP + PPi <-> 6,7-dihydro-5-oxo-12-epi-LTB4 + ATP + CoA | mitochondria | 6.2.1.3 | ACSL4 or ACSBG1 or ACSL3 or ACSBG2 or SLC27A2 or ACSL1 or ACSL6 or ACSL5 or MEIKIN | 9784915
MAR01195 | 5-oxo-(6E)-12-epi-LTB4 + H+ + NADPH <-> 6,7-dihydro-5-oxo-12-epi-LTB4 + NADP+ | endoplasmic reticulum | 1.14.14.1 | CYP3A43 or CYP2D6 or CYP3A5 or CYP2C18 or CYP2E1 or CYP2J2 or CYP19A1 or CYP1B1 or CYP2C9 or CYP2C8 or CYP1A1 or CYP1A2 or CYP4B1 or CYP2U1 or CYP3A4 or CYP3A7 or CYP2C19 or CYP2S1 or CYP4F11 or CYP4Z1 or CYP4F12 or CYP4X1 or CYP4F8 or CYP2B6 or CYP2F1 or CYP2A13 or CYP2A7 or CYP2A6 or CYP3A7-CYP3A51P | 9694844
MAR01202 | 5-oxo-12(S)-hydroxy-eicosa-(8E,10E,14Z)-trienoyl-CoA + AMP + PPi <-> 6,7-dihydro-5-oxo-12-epi-LTB4 + ATP + CoA | endoplasmic reticulum | 6.2.1.3 | ACSL4 or ACSBG1 or ACSL3 or ACSBG2 or SLC27A2 or ACSL1 or ACSL6 or ACSL5 or MEIKIN | 9784915
MAR01196 | 5-oxo-(6E)-12-epi-LTB4 + H+ + NADPH <-> 6,7-dihydro-5-oxo-12-epi-LTB4 + NADP+ | peroxisome | 1.14.14.1 | CYP3A43 or CYP2D6 or CYP3A5 or CYP2C18 or CYP2E1 or CYP2J2 or CYP19A1 or CYP1B1 or CYP2C9 or CYP2C8 or CYP1A1 or CYP1A2 or CYP4B1 or CYP2U1 or CYP3A4 or CYP3A7 or CYP2C19 or CYP2S1 or CYP4F11 or CYP4Z1 or CYP4F12 or CYP4X1 or CYP4F8 or CYP2B6 or CYP2F1 or CYP2A13 or CYP2A7 or CYP2A6 or CYP3A7-CYP3A51P | 9694844
MAR01199 | 6,7-dihydro-12-epi-LTB4 + NADP+ <-> 6,7-dihydro-5-oxo-12-epi-LTB4 + H+ + NADPH | peroxisome | - | - | -
MAR01203 | 5-oxo-12(S)-hydroxy-eicosa-(8E,10E,14Z)-trienoyl-CoA + AMP + PPi <-> 6,7-dihydro-5-oxo-12-epi-LTB4 + ATP + CoA | peroxisome | 6.2.1.3 | ACSL4 or ACSBG1 or ACSL3 or ACSBG2 or SLC27A2 or ACSL1 or ACSL6 or ACSL5 or MEIKIN | 9784915
MAR01204 | 5-oxo-12(S)-hydroxy-eicosa-(8E,10E,14Z)-trienoyl-CoA + O2 -> 5-oxo-12(S)-hydroxy-eicosa-(2E,8E,10E,14Z)-tetraenoyl-CoA + H2O2 | mitochondria | 1.3.3.6 | ACOX3 or ACOX1 | 7649996
MAR01206 | 5-oxo-12(S)-hydroxy-eicosa-(2E,8E,10E,14Z)-tetraenoyl-CoA + H2O -> 3(S),12(S)-dihydroxy-5-oxo-eicosa-(8E,10E,14Z)-trienoyl-CoA | mitochondria | 4.2.1.17 | HADHA and EHHADH and ECHS1 | 7649996
MAR01208 | 3(S),12(S)-dihydroxy-5-oxo-eicosa-(8E,10E,14Z)-trienoyl-CoA + NAD+ -> 3,5-dioxo-12(S)-hydroxy-eicosa-(8E,10E,14Z)-trienoyl-CoA + H+ + NADH | mitochondria | 1.1.1.35, 1.1.1.211 | HSD17B10 and HADHA and HADH | 7649996
MAR01210 | 3,5-dioxo-12(S)-hydroxy-eicosa-(8E,10E,14Z)-trienoyl-CoA + CoA -> 3-oxo-10(S)-hydroxy-octadeca-(6E,8E,12Z)-trienoyl-CoA + acetyl-CoA | mitochondria | 2.3.1.16, 1.1.1.211 | HADHA and HADHB and ACAA2 | 7649996
MAR01212 | 3-oxo-10(S)-hydroxy-octadeca-(6E,8E,12Z)-trienoyl-CoA + H2O -> 3-oxo-10(S)-hydroxy-octadeca-(6E,8E,12Z)-trienoate + CoA + H+ | mitochondria | 3.1.2.2 | ACOT7 or ACOT2 or BAAT or ACOT4 or ACOT1 or ACOT6 | 11673457
MAR01205 | 5-oxo-12(S)-hydroxy-eicosa-(8E,10E,14Z)-trienoyl-CoA + O2 -> 5-oxo-12(S)-hydroxy-eicosa-(2E,8E,10E,14Z)-tetraenoyl-CoA + H2O2 | peroxisome | 1.3.3.6 | ACOX3 or ACOX1 | 7649996
MAR01207 | 5-oxo-12(S)-hydroxy-eicosa-(2E,8E,10E,14Z)-tetraenoyl-CoA + H2O -> 3(S),12(S)-dihydroxy-5-oxo-eicosa-(8E,10E,14Z)-trienoyl-CoA | peroxisome | 4.2.1.17 | HADHA and EHHADH and ECI1 and ECI2 | 7649996
MAR01209 | 3(S),12(S)-dihydroxy-5-oxo-eicosa-(8E,10E,14Z)-trienoyl-CoA + NAD+ -> 3,5-dioxo-12(S)-hydroxy-eicosa-(8E,10E,14Z)-trienoyl-CoA + H+ + NADH | peroxisome | 1.1.1.35, 1.1.1.211 | ACAA1 and EHHADH and HSD17B4 | 7649996
MAR01211 | 3,5-dioxo-12(S)-hydroxy-eicosa-(8E,10E,14Z)-trienoyl-CoA + CoA -> 3-oxo-10(S)-hydroxy-octadeca-(6E,8E,12Z)-trienoyl-CoA + acetyl-CoA | peroxisome | 2.3.1.16 | ACAA1 and MYO5B | 7649996
MAR01213 | 3-oxo-10(S)-hydroxy-octadeca-(6E,8E,12Z)-trienoyl-CoA + H2O -> 3-oxo-10(S)-hydroxy-octadeca-(6E,8E,12Z)-trienoate + CoA + H+ | peroxisome | 3.1.2.2 | ACOT7 or ACOT2 or BAAT or ACOT4 or ACOT1 or ACOT6 | 11673457
MAR01245 | 20-COOH-10,11-dihydro-LTB4 + NADP+ -> 20-COOH-LTB4 + H+ + NADPH | mitochondria | 1.1.1.184 | DHRS4 or CBR1 or CBR3 | 9862787, 8847485
MAR01133 | 20-COOH-LTB4 + 2 H+ + NADH -> 20-oxo-LTB4 + H2O + NAD+ | mitochondria | 1.2.1.3 | ALDH3A2 or ALDH2 or ALDH1B1 or ALDH9A1 or ALDH7A1 | 9799565, 9862787, 11368003 Closed in the default model.
MAR01247 | 20-COOH-LTB4 + CoA + FAD + H2O + NAD+ -> 18-COOH-LTB4 + acetyl-CoA + FADH2 + H+ + NADH | mitochondria | - | - | -
MAR01249 | 20-COOH-LTB4 + ATP + CoA <-> 20-CoA-20-oxo-LTB4 + AMP + PPi | mitochondria | 6.2.1.3 | ACSL4 or ACSBG1 or ACSL3 or ACSBG2 or SLC27A2 or ACSL1 or ACSL6 or ACSL5 or MEIKIN | 9784915
MAR01253 | 20-CoA-20-oxo-LTB4 + O2 -> (18E)-20-oxo-20-CoA-LTB4 + H2O2 | mitochondria | 1.3.3.6 | ACOX3 or ACOX1 | 12054595
MAR01255 | (18E)-20-oxo-20-CoA-LTB4 + H2O -> 20-CoA-20-oxo-18r-hydroxy-LTB4 | mitochondria | 4.2.1.17 | HADHA and EHHADH and ECHS1 | 12054595
MAR01257 | 20-CoA-20-oxo-18r-hydroxy-LTB4 + NAD+ -> 18,20-dioxo-20-CoA-LTB4 + H+ + NADH | mitochondria | 1.1.1.35, 1.1.1.211 | HSD17B10 and HADHA and HADH | 12054595
MAR01259 | 18,20-dioxo-20-CoA-LTB4 + CoA -> 18-CoA-18-oxo-dinor-LTB4 + acetyl-CoA | mitochondria | 2.3.1.16, 1.1.1.211 | HADHA and HADHB and ACAA2 | 12054595
MAR01261 | 18-CoA-18-oxo-dinor-LTB4 + H2O -> CoA + H+ + omega-carboxy-trinor-LTB4 | mitochondria | 3.1.2.2 | ACOT7 or ACOT2 or BAAT or ACOT4 or ACOT1 or ACOT6 | 11673457
MAR01246 | 20-COOH-10,11-dihydro-LTB4 + NADP+ -> 20-COOH-LTB4 + H+ + NADPH | peroxisome | 1.1.1.184 | DHRS4 or CBR1 or CBR3 | 9862787, 8847485 Closed in the default model.
MAR01251 | 20-COOH-LTB4 + ATP + CoA <-> 20-CoA-20-oxo-LTB4 + AMP + PPi | peroxisome | 6.2.1.3 | ACSL4 or ACSBG1 or ACSL3 or ACSBG2 or SLC27A2 or ACSL1 or ACSL6 or ACSL5 or MEIKIN | 9784915
MAR01254 | 20-CoA-20-oxo-LTB4 + O2 -> (18E)-20-oxo-20-CoA-LTB4 + H2O2 | peroxisome | 1.3.3.6 | ACOX3 or ACOX1 | 12054595
MAR01256 | (18E)-20-oxo-20-CoA-LTB4 + H2O -> 20-CoA-20-oxo-18r-hydroxy-LTB4 | peroxisome | 4.2.1.17 | HADHA and EHHADH and ECI1 and ECI2 | 12054595
MAR01258 | 20-CoA-20-oxo-18r-hydroxy-LTB4 + NAD+ -> 18,20-dioxo-20-CoA-LTB4 + H+ + NADH | peroxisome | 1.1.1.35, 1.1.1.211 | ACAA1 and EHHADH and HSD17B4 | 12054595
MAR01260 | 18,20-dioxo-20-CoA-LTB4 + CoA -> 18-CoA-18-oxo-dinor-LTB4 + acetyl-CoA | peroxisome | 2.3.1.16 | ACAA1 and MYO5B | 12054595
MAR01262 | 18-CoA-18-oxo-dinor-LTB4 + H2O -> CoA + H+ + omega-carboxy-trinor-LTB4 | peroxisome | 3.1.2.2 | ACOT7 or ACOT2 or BAAT or ACOT4 or ACOT1 or ACOT6 | 11673457
MAR01250 | 20-COOH-LTB4 + ATP + CoA -> 20-CoA-20-oxo-LTB4 + AMP + PPi | endoplasmic reticulum | 6.2.1.3 | ACSL4 or ACSBG1 or ACSL3 or ACSBG2 or SLC27A2 or ACSL1 or ACSL6 or ACSL5 or MEIKIN | 9784915 Closed in the default model.
MAR01264 | 10,11-dihydro-LTB4-CoA + AMP + PPi -> 10,11-dihydro-LTB4 + ATP + CoA | mitochondria | 6.2.1.3 | ACSL4 or ACSBG1 or ACSL3 or ACSBG2 or SLC27A2 or ACSL1 or ACSL6 or ACSL5 or MEIKIN | 9784915 Closed in the default model.
MAR01265 | 10,11-dihydro-LTB4-CoA + AMP + PPi -> 10,11-dihydro-LTB4 + ATP + CoA | endoplasmic reticulum | 6.2.1.3 | ACSL4 or ACSBG1 or ACSL3 or ACSBG2 or SLC27A2 or ACSL1 or ACSL6 or ACSL5 or MEIKIN | 9784915 Closed in the default model.
MAR01235 | 10,11-dihydro-LTB4 + H+ + NADPH + O2 -> 20-OH-10,11-dihydro-LTB4 + H2O + NADP+ | endoplasmic reticulum | 1.14.13.30 | CYP4F11 or CYP4F22 or CYP4F2 or CYP4F8 or CYP4F3 | 9862787, 8244977 Closed in the default model.
MAR01237 | 20-OH-10,11-dihydro-LTB4 + H+ + NADPH + O2 -> 10,11-dihydro-20-dihydroxy-LTB4 + H2O + NADP+ | endoplasmic reticulum | 1.14.13.30 | CYP4F11 or CYP4F22 or CYP4F2 or CYP4F8 or CYP4F3 | 9862787, 8244977 Closed in the default model.
MAR01239 | 10,11-dihydro-20-dihydroxy-LTB4 + H+ + NADPH + O2 -> 10,11-dihydro-20-trihydroxy-LTB4 + H2O + NADP+ | endoplasmic reticulum | 1.14.13.30 | CYP4F11 or CYP4F22 or CYP4F2 or CYP4F8 or CYP4F3 | 9862787, 8244977 Closed in the default model.
MAR01266 | 10,11-dihydro-LTB4-CoA + AMP + PPi -> 10,11-dihydro-LTB4 + ATP + CoA | peroxisome | 6.2.1.3 | ACSL4 or ACSBG1 or ACSL3 or ACSBG2 or SLC27A2 or ACSL1 or ACSL6 or ACSL5 or MEIKIN | 9784915 Closed in the default model.
MAR01270 | 10,11-dihydro-LTB4-CoA + O2 -> 5(S),12(R)-dihydroxy-eicosa-2,8-trans-6,14-cis-tetraenoyl-CoA + H2O2 | mitochondria | 1.3.3.6 | ACOX3 or ACOX1 | 11368003, 9862787
MAR01272 | 5(S),12(R)-dihydroxy-eicosa-2,8-trans-6,14-cis-tetraenoyl-CoA + H2O -> 3(S),5(S),12(R)-trihydroxy-eicosa-8-trans-6,14-cis-trienoyl-CoA | mitochondria | 4.2.1.17 | HADHA and EHHADH and ECHS1 | 11368003, 9862787
MAR01274 | 3(S),5(S),12(R)-trihydroxy-eicosa-8-trans-6,14-cis-trienoyl-CoA + NAD+ -> 3-oxo-5(S),12(R)-dihydroxy-eicosa-8-trans-6,14-cis-trienoyl-CoA + H+ + NADH | mitochondria | 1.1.1.35, 1.1.1.211 | HSD17B10 and HADHA and HADH | 11368003, 9862787
MAR01276 | 3-oxo-5(S),12(R)-dihydroxy-eicosa-8-trans-6,14-cis-trienoyl-CoA + CoA -> 3(S),10(R)-OH-octadeca-6-trans-4,12-cis-trienoyl-CoA + acetyl-CoA | mitochondria | 2.3.1.16, 1.1.1.211 | HADHA and HADHB and ACAA2 | 9862787, 11368003
MAR01278 | 3(S),10(R)-OH-octadeca-6-trans-4,12-cis-trienoyl-CoA + H2O -> 3(S),10(R)-OH-octadeca-6-trans-4,12-cis-trienoate + CoA + H+ | mitochondria | 3.1.2.2 | ACOT7 or ACOT2 or BAAT or ACOT4 or ACOT1 or ACOT6 | 11673457
MAR01271 | 10,11-dihydro-LTB4-CoA + O2 -> 5(S),12(R)-dihydroxy-eicosa-2,8-trans-6,14-cis-tetraenoyl-CoA + H2O2 | peroxisome | 1.3.3.6 | ACOX3 or ACOX1 | 11368003, 9862787
MAR01273 | 5(S),12(R)-dihydroxy-eicosa-2,8-trans-6,14-cis-tetraenoyl-CoA + H2O -> 3(S),5(S),12(R)-trihydroxy-eicosa-8-trans-6,14-cis-trienoyl-CoA | peroxisome | 4.2.1.17 | HADHA and EHHADH and ECI1 and ECI2 | 11368003, 9862787
MAR01275 | 3(S),5(S),12(R)-trihydroxy-eicosa-8-trans-6,14-cis-trienoyl-CoA + NAD+ -> 3-oxo-5(S),12(R)-dihydroxy-eicosa-8-trans-6,14-cis-trienoyl-CoA + H+ + NADH | peroxisome | 1.1.1.35, 1.1.1.211 | ACAA1 and EHHADH and HSD17B4 | 11368003, 9862787
MAR01277 | 3-oxo-5(S),12(R)-dihydroxy-eicosa-8-trans-6,14-cis-trienoyl-CoA + CoA -> 3(S),10(R)-OH-octadeca-6-trans-4,12-cis-trienoyl-CoA + acetyl-CoA | peroxisome | 2.3.1.16 | ACAA1 and MYO5B | 9862787, 11368003
MAR01279 | 3(S),10(R)-OH-octadeca-6-trans-4,12-cis-trienoyl-CoA + H2O -> 3(S),10(R)-OH-octadeca-6-trans-4,12-cis-trienoate + CoA + H+ | peroxisome | 3.1.2.2 | ACOT7 or ACOT2 or BAAT or ACOT4 or ACOT1 or ACOT6 | 11673457
MAR01280 | 10,11-dihydro-12-epi-LTB4 + NADP+ -> 10,11-dihydro-12-oxo-LTB4 + H+ + NADPH | cytosol | 1.1.1.184 | DHRS4 or CBR1 or CBR3 | - Closed in the default model.
MAR01281 | 10,11-dihydro-12-epi-LTB4 + NADP+ -> 10,11-dihydro-12-oxo-LTB4 + H+ + NADPH | mitochondria | 1.1.1.184 | DHRS4 or CBR1 or CBR3 | - Closed in the default model.
MAR01285 | 10,11-dihydro-12-epi-LTB4 -> 10,11-dihydro-LTB4 | cytosol | - | - | 9862787, 8244977 Closed in the default model.
MAR01287 | H+ + leukotriene E4 + NADPH + O2 -> 20-hydroxy-LTE4 + H2O + NADP+ | peroxisome | 1.14.13.34 | - | 12054595
MAR01288 | 20-hydroxy-LTE4 + NAD+ -> 20-oxo-LTE4 + H+ + NADH | peroxisome | 1.1.1.1 | ADHFE1 or ADH6 or ADH1A or ADH7 or ADH1B or ADH5 or ADH4 or ADH1C | 12054595
MAR01289 | 20-oxo-LTE4 + H2O + NAD+ -> 20-COOH-LTE4 + 2 H+ + NADH | peroxisome | 1.2.1.3 | ALDH3A2 or ALDH2 or ALDH1B1 or ALDH9A1 or ALDH7A1 | 12054595
MAR01290 | 20-COOH-LTE4-CoA + AMP + PPi <-> 20-COOH-LTE4 + ATP + CoA | peroxisome | 6.2.1.3 | ACSL4 or ACSBG1 or ACSL3 or ACSBG2 or SLC27A2 or ACSL1 or ACSL6 or ACSL5 or MEIKIN | 9784915
MAR01291 | 20-COOH-LTE4-CoA + O2 -> (18E)-20-oxo-20-CoA-LTE4 + H2O2 | peroxisome | 1.3.3.6 | ACOX3 or ACOX1 | 12054595
MAR01292 | (18E)-20-oxo-20-CoA-LTE4 + H2O -> 18(R)-hydroxy-20-oxo-20-CoA-LTE4 | peroxisome | 4.2.1.17 | HADHA and EHHADH and ECI1 and ECI2 | 12054595
MAR01293 | 18(R)-hydroxy-20-oxo-20-CoA-LTE4 + NAD+ -> 20-COOH-18-oxo-LTE4-CoA + H+ + NADH | peroxisome | 1.1.1.35, 1.1.1.211 | ACAA1 and EHHADH and HSD17B4 | 12054595, 12054595
MAR01294 | 20-COOH-18-oxo-LTE4-CoA + CoA -> acetyl-CoA + omega-COOH-dinor-LTE4-CoA | peroxisome | 2.3.1.16 | ACAA1 and MYO5B | 12054595
MAR01295 | 18-COOH-LTE4 + CoA + H+ <-> H2O + omega-COOH-dinor-LTE4-CoA | peroxisome | 3.1.2.2 | ACOT7 or ACOT2 or BAAT or ACOT4 or ACOT1 or ACOT6 | 11673457
MAR01296 | O2 + omega-COOH-dinor-LTE4-CoA -> 18-COOH-(16E)-dinor-LTE5-CoA + H2O2 | peroxisome | 1.3.3.6 | ACAA1 or ACOX3 or ACOX1 or ACOX2 | 12054595
MAR01297 | 18-COOH-(15E)-dinor-LTE4-CoA + NADP+ <-> 18-COOH-(16E)-dinor-LTE5-CoA + H+ + NADPH | peroxisome | 1.3.1.34 | DECR1 or DECR2 | 12054595
MAR01298 | 16e-18-oxo-18-CoA-dinor-LTE4 <-> 18-COOH-(15E)-dinor-LTE4-CoA | peroxisome | 5.3.3.8 | HADHA and EHHADH and ECI1 and ECI2 | 12054595
MAR01299 | 16e-18-oxo-18-CoA-dinor-LTE4 + H2O -> 16(S)-hydroxy-18-oxo-18-CoA-LTE4 | peroxisome | 4.2.1.17 | HADHA and EHHADH and ECI1 and ECI2 | 12054595
MAR01300 | 16(S)-hydroxy-18-oxo-18-CoA-LTE4 + NAD+ -> 16,18-oxo-18-CoA-dinor-LTE4 + H+ + NADH | peroxisome | 1.1.1.35, 1.1.1.211 | ACAA1 and EHHADH and HSD17B4 | 12054595, 12054595
MAR01301 | 16e-18-oxo-18-CoA-dinor-LTE4 + CoA + H2O -> acetyl-CoA + 5 H+ + omega-COOH-tetranor-LTE3-CoA | peroxisome | 2.3.1.16 | ACAA1 and MYO5B | -
MAR01303 | 3 H+ + O2 + omega-COOH-tetranor-LTE3-CoA -> (13E)-tetranor-16-oxo-16-CoA-LTE4 + H2O2 | peroxisome | 1.3.3.6 | ACOX3 or ACOX1 | -
MAR01304 | (13E)-tetranor-16-oxo-16-CoA-LTE4 + H2O -> (13E)-tetranor-16-carboxy-LTE4 + CoA + H+ | peroxisome | 3.1.2.2 | ACOT7 or ACOT2 or BAAT or ACOT4 or ACOT1 or ACOT6 | 11673457

Subsystem: Leukotriene metabolism